One subsystem of S52_minglc_871_04-11-2021 (andreas-wagner-uzh/community-assembly-2022), a genome-scale metabolic model of an organism or community that the file does not name: 11 reactions.
The model file names no subsystems; reactions are grouped by the subsystem or pathway that their identifiers have in BiGG, VMH, KEGG or MetaCyc, so a group may be only a fragment of its pathway.

1. L-Arabinose:NAD+ 1-oxidoreductase
   NAD + arab-L ⇌ NADH + H+ + L-Arabinono-1,4-lactone  (cytosol)

2. L-Arabinono-1,4-lactone lactonohydrolase
   H2O + L-Arabinono-1,4-lactone ⇌ L-Arabinonate  (cytosol)

3. L-Arabinonate hydro-lyase
   L-Arabinonate ⇌ H2O + 2-Dehydro-3-deoxy-L-pentonate  (cytosol)

4. 2-Dehydro-3-deoxy-L-pentanoate glycolaldehyde
   2-Dehydro-3-deoxy-L-pentonate ⇌ Pyruvate + gcald  (cytosol)

5. rxn02346
   Pyruvate + 2h3oppan ⇌ 2-Dehydro-3-deoxy-D-glucarate  (cytosol)

6. L-Ascorbate:hydrogen-peroxide oxidoreductase
   H2O2 + L-Ascorbate → 2 H2O + Dehydroascorbate  (cytosol)

7. L-Dehydroascorbate lactonohydrolase
   H2O + Dehydroascorbate → 23doguln  (cytosol)

8. myo-Inositol:oxygen oxidoreductase
   O2 + inost → H2O + glcur  (cytosol)

9. D-Glucuronolactone lactonohydrolase
   H2O + Glucurone ⇌ glcur  (cytosol)

10. Glutathione:dehydroascorbate oxidoreductase
   L-Ascorbate + gthox → 2 GSH + Dehydroascorbate  (cytosol)

11. D-Glucuronolactone:NAD+ oxidoreductase
   2 H2O + NAD + Glucurone ⇌ NADH + H+ + glcr  (cytosol)

Subsystem: Ascorbate and aldarate metabolism